Organism: [Bacteroides] pectinophilus ATCC 43243
Category: Metabolite Pathway / Metabolic
Propagated by homology from SMP0000925

## Description
The biosynthesis of folic acid begins as a product of purine nucleotides de novo biosynthesis pathway. Purine nucleotides are involved in a reaction with water through a GTP cyclohydrolase 1 protein complex, resulting in a hydrogen ion, formic acid and 7,8-dihydroneopterin 3-triphosphate. The latter compound is dephosphorylated through a dihydroneopterin triphosphate pyrophosphohydrolase resulting in the release of a pyrophosphate, hydrogen ion and 7,8-dihydroneopterin 3-phosphate. The latter product reacts with water spontaneously resulting in the release of a phosphate and a 7,8 -dihydroneopterin. 7,8 -dihydroneopterin reacts with a dihydroneopterin aldolase, releasing a glycoaldehyde and 6-hydroxymethyl-7,9-dihydropterin. Continuing, 6-hydroxymethyl-7,9-dihydropterin is phosphorylated with a ATP-driven 6-hydroxymethyl-7,8-dihydropterin pyrophosphokinase resulting in a (2-amino-4-hydroxy-7,8-dihydropteridin-6-yl)methyl diphosphate. Chorismate is metabolized by reacting with L-glutamine through a 4-amino-4-deoxychorismate synthase resulting in L-glutamic acid and 4-amino-4-deoxychorismate. The latter product is then catalyzed via an aminodeoxychorismate lyase resulting in pyruvic acid, hydrogen ion and p-aminobenzoic acid. (2-amino-4-hydroxy-7,8-dihydropteridin-6-yl)methyl diphosphate and p-aminobenzoic acid react with the help of a dihydropteroate synthase resulting in pyrophosphate and 7,8-dihydropteroic acid. This compound then reacts with L-glutamic acid through an ATP driven bifunctional folylpolyglutamate synthease / dihydrofolate synthease resulting in a 7,8-dihydrofolate monoglutamate. 7,8-dihydrofolate monoglutamate is then reduced via a NADPH mediated dihydrofolate reductase resulting in a tetrahydrofate which will continue and become a metabolite of the folate pathway

Pathway: Folate Biosynthesis (SMP0440938)